Dioxin degradation in Variovorax paradoxus (strain EPS)
Subsystem of Path2Models BMID000000141988, a genome-scale metabolic model of Variovorax paradoxus (strain EPS). It holds 9 reactions and 24 genes.
The model assigns no subsystems; reactions are grouped by the KEGG pathway of their KEGG reaction, so a group may be only a fragment of its pathway. Arrows are two-way because the pipeline did not curate directions.

- H(+) + NADH(2-) + biphenyl + dioxygen ⇌ (1S,2R)-3-phenylcyclohexa-3,5-diene-1,2-diol + NAD(+) in the intracellular. biphenyl,NADH2:oxygen oxidoreductase (2,3-hydroxylating) (EC 1.14.12.18), encoded by Varpa_2937 or Varpa_4697. KEGG R05263.
- H(+) + biphenyl + dioxygen + NADPH ⇌ (1S,2R)-3-phenylcyclohexa-3,5-diene-1,2-diol + NADP(+) in the intracellular. biphenyl,NADH:oxygen oxidoreductase (2,3-hydroxylating) (EC 1.14.12.18), encoded by Varpa_2937 or Varpa_4697. KEGG R05264.
- H(+) + dioxygen + NADPH + 4-chlorobiphenyl ⇌ NADP(+) + (1S,2R)-3-(4-chlorophenyl)cyclohexa-3,5-diene-1,2-diol in the intracellular. R05262 (EC 1.14.12.18), encoded by Varpa_2937 or Varpa_4697. KEGG R05262.
- H(+) + NADH(2-) + dioxygen + 4-chlorobiphenyl ⇌ (1S,2R)-3-(4-chlorophenyl)cyclohexa-3,5-diene-1,2-diol + NAD(+) in the intracellular. biphenyl,NADH:oxygen oxidoreductase (2,3-hydroxylating) (EC 1.14.12.18), encoded by Varpa_2937 or Varpa_4697. KEGG R05261.
- 2 H(+) + NADH(2-) + salicylate + dioxygen ⇌ CO(2) + catechol + H2O + NAD(+) in the intracellular. salicylate,NADH:oxygen oxidoreductase (1-hydroxylating, decarboxylating) (EC 1.14.13.1), encoded by Varpa_0370 or Varpa_1598 or Varpa_3585 or Varpa_5098 or MetaCyc_GHGJ_1611_MONOMER. KEGG R00818.
- H(+) + NADH(2-) + acetyl-CoA(4-) ⇌ CoA + acetaldehyde + NAD(+) in the intracellular. acetaldehyde:NAD+ oxidoreductase (CoA-acetylating) (EC 1.2.1.10), encoded by MetaCyc_GHGJ_103_MONOMER or MetaCyc_GHGJ_330_MONOMER or MetaCyc_GHGJ_623_MONOMER or MetaCyc_GHGJ_1096_MONOMER or MetaCyc_GHGJ_1124_MONOMER or MetaCyc_GHGJ_1923_MONOMER or MetaCyc_GHGJ_2548_MONOMER or MetaCyc_GHGJ_3529_MONOMER or MetaCyc_GHGJ_3624_MONOMER or MetaCyc_GHGJ_3847_MONOMER or MetaCyc_GHGJ_4378_MONOMER or MetaCyc_GHGJ_4583_MONOMER or MetaCyc_GHGJ_4459_MONOMER. KEGG R00228.
- pyruvate + acetaldehyde ⇌ 4-hydroxy-2-oxopentanoate in the intracellular. 4-hydroxy-2-oxopentanoate pyruvate-lyase (acetaldehyde-forming) (EC 4.1.3.39), encoded by MetaCyc_GHGJ_247_MONOMER. KEGG R00750.
- H2O + 2-Hydroxy-2,4-pentadienoate ⇌ 4-hydroxy-2-oxopentanoate in the intracellular. R02601 (EC 4.2.1.-, 4.2.1.80), encoded by MetaCyc_GHGJ_248_MONOMER. KEGG R02601.
- (3E)-2-oxohex-3-enedioate ⇌ (3E)-2-oxohex-3-enedioate in the intracellular. R03966 (EC 5.3.2.-, 5.3.2.6), encoded by Varpa_0093 or Varpa_5012. KEGG R03966.

Genes: Varpa_0093, Varpa_5012, Varpa_2937, Varpa_4697, Varpa_0370, Varpa_1598, Varpa_3585, Varpa_5098, MetaCyc_GHGJ_1611_MONOMER, MetaCyc_GHGJ_247_MONOMER, MetaCyc_GHGJ_103_MONOMER, MetaCyc_GHGJ_330_MONOMER, MetaCyc_GHGJ_623_MONOMER, MetaCyc_GHGJ_1096_MONOMER, MetaCyc_GHGJ_1124_MONOMER, MetaCyc_GHGJ_1923_MONOMER, MetaCyc_GHGJ_2548_MONOMER, MetaCyc_GHGJ_3529_MONOMER, MetaCyc_GHGJ_3624_MONOMER, MetaCyc_GHGJ_3847_MONOMER, MetaCyc_GHGJ_4378_MONOMER, MetaCyc_GHGJ_4583_MONOMER, MetaCyc_GHGJ_4459_MONOMER, MetaCyc_GHGJ_248_MONOMER